AGORA2 Acinetobacter lwoffii WJ10621: Purine catabolism
Organism: Acinetobacter lwoffii WJ10621
9 reactions and 4 genes.

1. Adenosine Deaminase, EC 3.5.4.4
   Adenosine + H2O + H+ => Inosine + Ammonium  (cytosol)
   Genes: g.23426.CDS.1333

2. Purine-Nucleoside Phosphorylase (Inosine), EC 2.4.2.1, 2.4.2.15
   Inosine + phosphate <=> Hypoxanthine + alpha-D-Ribose 1-phosphate  (cytosol)
   Genes: g.23426.CDS.2942

3. Purine-Nucleoside Phosphorylase (Deoxyinosine), EC 2.4.2.1, 2.4.2.4
   Deoxyinosine + phosphate <=> 2-Deoxy-D-ribose 1-phosphate + Hypoxanthine  (cytosol)
   Genes: g.23426.CDS.2942

4. Purine-Nucleoside Phosphorylase (Deoxyadenosine), EC 2.4.2.1
   2-deoxyadenosine + phosphate <=> 2-Deoxy-D-ribose 1-phosphate + Adenine  (cytosol)
   Genes: g.23426.CDS.2942

5. Purine-Nucleoside Phosphorylase (Deoxyguanosine), EC 2.4.2.1, 2.4.2.4
   Deoxyguanosine + phosphate <=> 2-Deoxy-D-ribose 1-phosphate + Guanine  (cytosol)
   Genes: g.23426.CDS.2942

6. Guanine Deaminase, EC 3.5.4.3
   Guanine + H2O + H+ => Ammonium + Xanthine  (cytosol)
   Genes: g.23426.CDS.1333

7. xanthine phosphoribosyltransferase, EC 2.4.2.22, 2.4.2.8
   5-Phospho-alpha-D-ribose 1-diphosphate + Xanthine => Diphosphate + Xanthosine 5-phosphate  (cytosol)
   Genes: 1046625.3.2252.peg

8. Purine-Nucleoside Phosphorylase (Guanosine), EC 2.4.2.1, 2.4.2.15
   Guanosine + phosphate <=> Guanine + alpha-D-Ribose 1-phosphate  (cytosol)
   Genes: g.23426.CDS.2942

9. adenosine hydrolase, EC 3.2.2.8
   Adenosine + H2O => Adenine + D-ribose  (cytosol)
   Genes: g.23426.CDS.750

Genes: g.23426.CDS.1333, g.23426.CDS.750, g.23426.CDS.2942, 1046625.3.2252.peg